One subsystem of Path2Models BMID000000141956, a genome-scale metabolic model of Methylobacillus flagellatus (strain KT / ATCC 51484 / DSM 6875): 1 reaction.
The model assigns no subsystems; reactions are grouped by the KEGG pathway of their KEGG reaction, so a group may be only a fragment of its pathway. Arrows are two-way because the pipeline did not curate directions.

1. (S)-3-hydroxyacyl-CoA:NAD+ oxidoreductase, EC 1.1.1.157, 1.1.1.35
   H(+) + NADH(2-) + 3-oxoadipyl-CoA(5-) <=> 3-hydroxyadipyl-CoA + NAD(+)  (intracellular)

Subsystem: Caprolactam degradation